# Cardiolipin Biosynthesis CL(14:1(9Z)/15:1(9Z)/20:1(11Z)/23:1(9Z)) (PW010984)

Organism: Saccharomyces cerevisiae S288C
Source: YMDB

## Proteins
Probable 1-acyl-sn-glycerol-3-phosphate acyltransferase (SLC1, YDL052C, P33333); Glycerol-3-phosphate O-acyltransferase 1 (GPT1, YBL011W, P32784); Glycerol-3-phosphate O-acyltransferase 2 (GPT2, YKR067W, P36148); Lysophospholipid acyltransferase (ALE1, YOR175C, Q08548); CDP-diacylglycerol--glycerol-3-phosphate 3-phosphatidyltransferase (PGS1, YCL004W, P25578); Phosphatidate cytidylyltransferase (CDS1, YBR029C, P38221); Cardiolipin synthase (CRD1, YDL142C, Q07560); Lipase 5 (TGL5, YOR081C, Q12043); Lipase 4 (TGL4, YKR089C, P36165); Phosphatidylglycerophosphatase GEP4, mitochondrial (GEP4, YHR100C, P38812); Taz1p (N1NWI7); Cld1p (N1P9W4); Mitochondrial distribution and morphology protein 35 (MDM35, YKL053C-A, O60200); Mitochondrial distribution and morphology protein 10 (MDM10, YAL010C, P18409); Maintenance of mitochondrial morphology protein 1 (MMM1, YLL006W, P41800); Mitochondrial distribution and morphology protein 34 (MDM34, YGL219C, P53083); Phosphatidate cytidylyltransferase, mitochondrial (TAM41, YGR046W, P53230); Protein UPS1, mitochondrial (UPS1, YLR193C, Q05776); Lysophosphatidic acid:oleoyl-CoA acyltransferase 1 (LOA1, YPR139C, Q06508); Mitochondrial distribution and morphology protein 12 (MDM12, YOL009C, Q92328)

## Metabolites
Coenzyme A; Glycerol 3-phosphate; Pyrophosphate; LPA(16:0/0:0); Cytidine triphosphate; Palmityl-CoA; Dihydroxyacetone phosphate; Cytidine monophosphate; NADPH; NADP; hexadec-2-enoyl-CoA; palmitoyl-CoA; hydron; water; phosphate; PA(16:0/16:1(9Z)); CL(14:1(9Z)/15:1(9Z)/20:1(11Z)/23:1(9Z)); 1-MLCL(0:0/16:0/16:0/16:0); 2-MLCL(16:0/16:0/16:0/0:0); CDP-DG(14:1(9Z)/15:1(9Z)); CDP-DG(20:1(11Z)/23:1(9Z)); PA(14:1(9Z)/15:1(9Z)); PGP(16:0/16:0); PG(16:0/16:0); Glycerone phosphate

## Reactions of these enzymes among the pathway's metabolites
1. PA(14:1(9Z)/15:1(9Z)) + Hydrogen Ion + Cytidine triphosphate => Pyrophosphate + CDP-DG(14:1(9Z)/15:1(9Z)); enzyme: Phosphatidate cytidylyltransferase (CDS1), Phosphatidate cytidylyltransferase, mitochondrial (TAM41)
2. CDP-DG(14:1(9Z)/15:1(9Z)) + Glycerol 3-phosphate => PGP(16:0/16:0) + Hydrogen Ion + Cytidine monophosphate; enzyme: CDP-diacylglycerol--glycerol-3-phosphate 3-phosphatidyltransferase (PGS1)
3. PGP(16:0/16:0) + water => phosphate + PG(16:0/16:0); enzyme: Phosphatidylglycerophosphatase GEP4, mitochondrial (GEP4)
4. PG(16:0/16:0) + CDP-DG(20:1(11Z)/23:1(9Z)) => Cytidine monophosphate + Hydrogen Ion + CL(14:1(9Z)/15:1(9Z)/20:1(11Z)/23:1(9Z)); enzyme: Cardiolipin synthase (CRD1)
5. CL(14:1(9Z)/15:1(9Z)/20:1(11Z)/23:1(9Z)) => 1-MLCL(0:0/16:0/16:0/16:0); enzyme: Cld1p (N1P9W4)
6. 2-MLCL(16:0/16:0/16:0/0:0) => CL(14:1(9Z)/15:1(9Z)/20:1(11Z)/23:1(9Z)); enzyme: Taz1p (N1NWI7)